Histidine metabolism in Peptoniphilus grossensis ph5
Subsystem of EMBL GEMs Peptoniphilus grossensis ph5, a genome-scale metabolic model of Peptoniphilus grossensis ph5. It holds 7 reactions and 7 genes.
The model file names no subsystems; reactions are grouped by the subsystem or pathway that their identifiers have in BiGG, VMH, KEGG or MetaCyc, so a group may be only a fragment of its pathway.

1. Allantoate amidinohydrolase  reversible, EC 3.5.3.4
   Allantoate + H2O ⇌ (-)-Ureidoglycolate + Urea  (cytosol)
   Genes: HGPG_RS07060

2. Histidase r, EC 4.3.1.3
   L-Histidine → Ammonium + Urocanate  (cytosol)
   Genes: hutH

3. Urocanase, EC 4.2.1.49
   H2O + Urocanate → 4-Imidazolone-5-propanoate  (cytosol)
   Genes: WP_019124911.1

4. Imidazolonepropionase, EC 3.5.2.7
   H2O + 4-Imidazolone-5-propanoate → H+ + N-Formimidoyl-L-glutamate  (cytosol)
   Genes: hutI or WP_019125009.1

5. Formimidoylglutamase, EC 3.5.3.8
   H+ + H2O + N-Formimidoyl-L-glutamate → L-Glutamate + Formamide  (cytosol)
   Genes: hutG

6. N-Formyl-L-glutamate amidohydrolase, EC 3.5.1.68
   H2O + N-Formyl-L-glutamate → Formate + L-Glutamate + 2 H+  (cytosol)

7. Phosphoribosylpyrophosphate synthetase, EC 2.7.6.1
   ATP + Alpha-D-Ribose 5-phosphate ⇌ AMP + H+ + 5-Phospho-alpha-D-ribose 1-diphosphate  (cytosol)
   Genes: HGPG_RS09775